Transport in an organism or community that the file does not name (part 1 of 2)
Subsystem of SRR9219897.asm1 (Gibbons-Lab/2021_microbiome_course_data), a genome-scale metabolic model of an organism or community that the file does not name. It holds 212 reactions and 202 genes.
The model file names no subsystems; reactions are grouped by the subsystem or pathway that their identifiers have in BiGG, VMH, KEGG or MetaCyc, so a group may be only a fragment of its pathway.

reaction | equation | compartment | EC | gene rule | PMID
2 hydroxy 3 methylbutanoate transport | 2 hydroxy 3 methyl butanoate [cytosol] + H+ [cytosol] => 2 hydroxy 3 methyl butanoate [extracellular space] + H+ [extracellular space] | several | - | - | -
2 hydroxy 3 methylpentanoate transport | 2 hydroxy 3 methyl pentanoate [cytosol] + H+ [cytosol] => 2 hydroxy 3 methyl pentanoate [extracellular space] + H+ [extracellular space] | several | - | - | -
2  hydroxymethyl phenol transport inout via proton symport | 2 Hydroxymethyl phenol [extracellular space] + H+ [extracellular space] <=> 2 Hydroxymethyl phenol [cytosol] + H+ [cytosol] | several | - | - | -
2 Phosphoglycolate transport inout via proton symport | 2-Phosphoglycolate [extracellular space] + H+ [extracellular space] <=> 2-Phosphoglycolate [cytosol] + H+ [cytosol] | several | - | - | -
3 methylbutanoic acid transport H symport | 3 methylbutanoic acid [cytosol] + H+ [cytosol] <=> 3 methylbutanoic acid [extracellular space] + H+ [extracellular space] | several | - | - | -
Trans-4-Hydroxy-L-proline transport (transport mechanism unknown - evidence from biolog data) | Trans 4 Hydroxy L proline [extracellular space] <=> Trans 4 Hydroxy L proline [cytosol] | several | - | - | -
N-Acetyl-D-glucosamine transport via PEP:Pyr PTS | N-Acetyl-D-glucosamine [extracellular space] + Phosphoenolpyruvate [cytosol] => N-Acetyl-D-glucosamine 6-phosphate [cytosol] + Pyruvate [cytosol] | several | - | k141_239_14 or (k141_623_53 and k141_623_54) or (k141_430_43 and k141_623_53 and k141_623_54) or (k141_241_16 and k141_430_43 and k141_623_53 and k141_623_54) | -
Galactose transport via PTS | D-Galactose [extracellular space] + Phosphoenolpyruvate [cytosol] <=> D-Galactose 6-phosphate [cytosol] + Pyruvate [cytosol] | several | - | k141_459_18 and k141_623_53 and k141_623_54 | -
Lactose transport via PEP:Pyr PTS | Lactose [extracellular space] + Phosphoenolpyruvate [cytosol] <=> Lactose-6-phosphate [cytosol] + Pyruvate [cytosol] | several | - | k141_459_18 | -
Adenosine transport in via proton symport | Adenosine [extracellular space] + H+ [extracellular space] => Adenosine [cytosol] + H+ [cytosol] | several | - | k141_952_32 | -
Dipeptide transport via ABC system ala-gln | Ala-Gln [extracellular space] + ATP [cytosol] + H2O [cytosol] => ADP [cytosol] + Ala-Gln [cytosol] + H+ [cytosol] + Phosphate [cytosol] | several | - | k141_339_25 | -
Dipeptide transport via ABC system ala-gly | L-alanylglycine [extracellular space] + ATP [cytosol] + H2O [cytosol] => ADP [cytosol] + L-alanylglycine [cytosol] + H+ [cytosol] + Phosphate [cytosol] | several | - | k141_339_25 | -
Dipeptide transport via ABC system ala-his | Ala-His [extracellular space] + ATP [cytosol] + H2O [cytosol] => ADP [cytosol] + Ala-His [cytosol] + H+ [cytosol] + Phosphate [cytosol] | several | - | k141_339_25 | -
Dipeptide transport via ABC system ala-leu | Ala-Leu [extracellular space] + ATP [cytosol] + H2O [cytosol] => ADP [cytosol] + Ala-Leu [cytosol] + H+ [cytosol] + Phosphate [cytosol] | several | - | k141_339_25 | -
Dipeptide transport via ABC system ala-thr | Ala-L-Thr-L [extracellular space] + ATP [cytosol] + H2O [cytosol] => ADP [cytosol] + Ala-L-Thr-L [cytosol] + H+ [cytosol] + Phosphate [cytosol] | several | - | k141_339_25 | -
L-alanine transport via ABC system | L-Alanine [extracellular space] + ATP [cytosol] + H2O [cytosol] => ADP [cytosol] + L-Alanine [cytosol] + H+ [cytosol] + Phosphate [cytosol] | several | - | k141_1511_16 or k141_1511_17 or k141_1573_22 or k141_1573_23 or k141_623_34 or (k141_678_4 and k141_678_5 and k141_678_6 and k141_678_7) | -
Arbutin transport via PEPPyr PTS | Arbutin [extracellular space] + Phosphoenolpyruvate [cytosol] => Arbutin 6-phosphate [cytosol] + Pyruvate [cytosol] | several | - | (k141_1506_54 and k141_623_53) or (k141_623_53 and k141_623_54) or (k141_239_14 and k141_623_53 and k141_623_54) | -
L-arabinose transport via ABC system | L-Arabinose [extracellular space] + ATP [cytosol] + H2O [cytosol] => ADP [cytosol] + L-Arabinose [cytosol] + H+ [cytosol] + Phosphate [cytosol] | several | 3.6.3.17 | k141_678_25 and k141_767_39 | -
L-arabinose transport via proton symport | L-Arabinose [extracellular space] + H+ [extracellular space] => L-Arabinose [cytosol] + H+ [cytosol] | several | - | k141_1350_1 or k141_1359_24 or k141_182_9 | -
Arginineornithine antiporter | L-Arginine [extracellular space] + L Ornithine [cytosol] <=> L-Arginine [cytosol] + L Ornithine [extracellular space] | several | - | k141_239_57 | -
L-ascorbate transport via PEP:Pyr PTS | L-Ascorbate [extracellular space] + Phosphoenolpyruvate [cytosol] => L-ascorbate-6-phosphate [cytosol] + Pyruvate [cytosol] | several | - | k141_1051_2 and k141_623_53 and k141_623_54 | -
L-aspartate transport via ABC system | L-Aspartate [extracellular space] + ATP [cytosol] + H2O [cytosol] => ADP [cytosol] + L-Aspartate [cytosol] + H+ [cytosol] + Phosphate [cytosol] | several | 3.6.3.21 | k141_1511_16 or k141_1511_17 or k141_1573_22 or k141_1573_23 or k141_623_34 or (k141_1511_16 and k141_1511_17) or (k141_339_15 and k141_339_16 and k141_339_18) | -
L aspartate reversible transport via proton symport | L-Aspartate [extracellular space] + H+ [extracellular space] => L-Aspartate [cytosol] + H+ [cytosol] | several | - | k141_1356_6 | -
Beta Alanine transport in via proton symport | Beta-Alanine [extracellular space] + H+ [extracellular space] => Beta-Alanine [cytosol] + H+ [cytosol] | several | - | k141_239_46 | -
Biotin ABC transporter | ATP [cytosol] + Biotin [extracellular space] + H2O [cytosol] => ADP [cytosol] + Biotin [cytosol] + H+ [cytosol] + Phosphate [cytosol] | several | - | k141_1535_30 and k141_1535_31 and k141_1535_32 | -
Cytochrome c peroxidase | 2 Ferrocytochrome c C42H53FeN8O6S2 [cytosol] + Hydrogen peroxide [periplasm] => 2 Ferricytochrome c C42H52FeN8O6S2 [cytosol] + 2 H2O [periplasm] | several | - | - | -
Cadmium transport out via ABC system | ATP [cytosol] + Cadmium [cytosol] + H2O [cytosol] => ADP [cytosol] + Cadmium [extracellular space] + H+ [cytosol] + Phosphate [cytosol] | several | 3.6.3.3, 3.6.3.46 | k141_1340_5 or k141_49_25 or k141_623_87 | -
Cellobiose transport via ATP transporter | ATP [cytosol] + Cellobiose [extracellular space] + H2O [cytosol] => ADP [cytosol] + Cellobiose [cytosol] + H+ [cytosol] + Phosphate [cytosol] | several | - | k141_1514_3 | -
Choline sulfate transport in via ABC system | ATP [cytosol] + Choline sulfate [extracellular space] + H2O [cytosol] => ADP [cytosol] + Choline sulfate [cytosol] + H+ [cytosol] + Phosphate [cytosol] | several | - | k141_430_1 and k141_430_2 and k141_430_3 and k141_430_4 | -
Cresol transport via diffusion | 4-Cresol [cytosol] => 4-Cresol [extracellular space] | several | - | - | -
L-carnitine transport via ABC system | ATP [cytosol] + L-Carnitine [extracellular space] + H2O [cytosol] => ADP [cytosol] + L-Carnitine [cytosol] + H+ [cytosol] + Phosphate [cytosol] | several | - | (k141_256_18 and k141_430_4) or (k141_430_1 and k141_430_2 and k141_430_3 and k141_430_4) | -
L cystine transport via ABC system | ATP [cytosol] + L-Cystathionine [extracellular space] + H2O [cytosol] => ADP [cytosol] + L-Cystathionine [cytosol] + H+ [cytosol] + Phosphate [cytosol] | several | - | - | -
L-cysteine transport via ABC system | ATP [cytosol] + L-Cysteine [extracellular space] + H2O [cytosol] => ADP [cytosol] + L-Cysteine [cytosol] + H+ [cytosol] + Phosphate [cytosol] | several | 3.6.3.21 | k141_1511_16 or k141_1511_17 or k141_1573_22 or k141_1573_23 or k141_623_34 or (k141_1511_17 and k141_1573_24 and k141_623_35) | -
Cytidine transport in via proton symport | Cytidine [extracellular space] + H+ [extracellular space] => Cytidine [cytosol] + H+ [cytosol] | several | - | k141_952_32 | -
Major Facilitator(MFS) TCDB:2.A.1.14.6 | Chloride [extracellular space] <=> Chloride [cytosol] | several | - | k141_1303_18 or k141_505_1 | -
D-alanine transport via proton symport | D-Alanine [extracellular space] + H+ [extracellular space] => D-Alanine [cytosol] + H+ [cytosol] | several | - | k141_106_17 or k141_271_19 or k141_767_3 | -
Dodecanoate transport via proton symport | Dodecanoate (n-C12:0) [periplasm] + H+ [periplasm] => Dodecanoate (n-C12:0) [cytosol] + H+ [cytosol] | several | - | - | -
Dextrin transport in via proton symport | Dextrin [extracellular space] + H+ [extracellular space] => Dextrin [cytosol] + H+ [cytosol] | several | - | - | -
Dihydroxyacetone transport via facilitated diffusion | Dihydroxyacetone [extracellular space] <=> Dihydroxyacetone [cytosol] | several | - | k141_430_76 | -
Dipeptide transport via ABC system  ala asp | Ala L asp L [extracellular space] + ATP [cytosol] + H2O [cytosol] => ADP [cytosol] + Ala L asp L [cytosol] + H+ [cytosol] + Phosphate [cytosol] | several | - | k141_339_25 or (k141_1573_30 and k141_1573_32 and k141_1573_33 and k141_1573_34) | -
Dipeptide transport via ABC system  gly glu | ATP [cytosol] + Gly glu L [extracellular space] + H2O [cytosol] => ADP [cytosol] + Gly glu L [cytosol] + H+ [cytosol] + Phosphate [cytosol] | several | - | k141_339_25 or (k141_1573_30 and k141_1573_32 and k141_1573_33 and k141_1573_34) | -
Dipeptide transport via ABC system  met ala | ATP [cytosol] + H2O [cytosol] + Met L ala L C8H16N2O3S [extracellular space] => ADP [cytosol] + H+ [cytosol] + Met L ala L C8H16N2O3S [cytosol] + Phosphate [cytosol] | several | - | k141_339_25 or (k141_1573_30 and k141_1573_32 and k141_1573_33 and k141_1573_34) | -
Dipeptide transport via ABC system  gly asp | ATP [cytosol] + Gly asp L [extracellular space] + H2O [cytosol] => ADP [cytosol] + Gly asp L [cytosol] + H+ [cytosol] + Phosphate [cytosol] | several | - | k141_339_25 or (k141_1573_30 and k141_1573_32 and k141_1573_33 and k141_1573_34) | -
Dipeptide transport via ABC system  gly pro L | ATP [cytosol] + Gly pro L C7H12N2O3 [extracellular space] + H2O [cytosol] => ADP [cytosol] + Gly pro L C7H12N2O3 [cytosol] + H+ [cytosol] + Phosphate [cytosol] | several | - | k141_339_25 or (k141_1573_30 and k141_1573_32 and k141_1573_33 and k141_1573_34) | -
Dipeptide transport via ABC system  cgly | ATP [cytosol] + Cys Gly [extracellular space] + H2O [cytosol] => ADP [cytosol] + Cys Gly [cytosol] + H+ [cytosol] + Phosphate [cytosol] | several | - | k141_339_25 or (k141_1573_30 and k141_1573_32 and k141_1573_33 and k141_1573_34) | -
Dipeptide transport via ABC system  ala glu | Ala L glu L [extracellular space] + ATP [cytosol] + H2O [cytosol] => ADP [cytosol] + Ala L glu L [cytosol] + H+ [cytosol] + Phosphate [cytosol] | several | - | k141_339_25 or (k141_1573_30 and k141_1573_32 and k141_1573_33 and k141_1573_34) | -
Dipeptide transport via ABC system  gly asn | ATP [cytosol] + Gly asn L [extracellular space] + H2O [cytosol] => ADP [cytosol] + Gly asn L [cytosol] + H+ [cytosol] + Phosphate [cytosol] | several | - | k141_339_25 or (k141_1573_30 and k141_1573_32 and k141_1573_33 and k141_1573_34) | -
5-Deoxy-D-ribose transport by diffusion | 5'-deoxyribose [cytosol] => 5'-deoxyribose [extracellular space] | several | - | - | -
D-serine transport via proton symport | H+ [extracellular space] + D-Serine [extracellular space] => H+ [cytosol] + D-Serine [cytosol] | several | - | k141_106_17 or k141_271_19 or k141_767_3 | -
Iron (II) transport via ABC system | ATP [cytosol] + Fe2+ [extracellular space] + H2O [cytosol] => ADP [cytosol] + Fe2+ [cytosol] + H+ [cytosol] + Phosphate [cytosol] | several | - | k141_1359_73 or k141_1535_52 or k141_1535_53 or k141_1535_54 or k141_1535_55 or (k141_1359_72 and k141_1359_73) or (k141_1535_55 and k141_449_6) or (k141_449_6 and k141_449_8) or (k141_1535_55 and k141_449_7 and k141_449_8) | -
Iron transport from ferric-dicitrate via ABC system | ATP [cytosol] + Fe(III)dicitrate [extracellular space] + H2O [cytosol] => ADP [cytosol] + 2 Citrate [cytosol] + Iron (Fe3+) [cytosol] + H+ [cytosol] + Phosphate [cytosol] | several | - | k141_449_6 | -
Citrate transport via acetate antiport | Acetate [extracellular space] + Citrate [cytosol] => Acetate [cytosol] + Citrate [extracellular space] | several | - | k141_1196_12 | -
Citrate transport in via Mg complex | Citrate [extracellular space] + H+ [extracellular space] + Magnesium [extracellular space] => Citrate [cytosol] + H+ [cytosol] + Magnesium [cytosol] | several | - | k141_241_36 | -
Magnesium transport in/out via permease (no H+) | Magnesium [cytosol] <=> Magnesium [extracellular space] | several | - | k141_1349_22 or k141_1359_41 or k141_1359_67 or k141_1617_21 or k141_1625_9 or k141_430_24 or k141_621_42 | -
Isocitrate transport in via Mg complex | H+ [extracellular space] + Isocitrate [extracellular space] + Magnesium [extracellular space] => H+ [cytosol] + Isocitrate [cytosol] + Magnesium [cytosol] | several | - | k141_241_36 | -
Magnesium transport via ABC system | ATP [cytosol] + H2O [cytosol] + Magnesium [extracellular space] => ADP [cytosol] + H+ [cytosol] + Magnesium [cytosol] + Phosphate [cytosol] | several | 3.6.3.2 | k141_239_39 or k141_430_24 | -
Citrate transport in via Mn complex | Citrate [extracellular space] + H+ [extracellular space] + Manganese [extracellular space] => Citrate [cytosol] + H+ [cytosol] + Manganese [cytosol] | several | - | k141_241_36 | -
Mn2t | 2 H+ [extracellular space] + Manganese [cytosol] => 2 H+ [cytosol] + Manganese [extracellular space] | several | - | k141_1506_45 | -
Manganese transport via ABC system | ATP [cytosol] + H2O [cytosol] + Manganese [extracellular space] => ADP [cytosol] + H+ [cytosol] + Manganese [cytosol] + Phosphate [cytosol] | several | 3.6.3.35 | k141_253_19 or (k141_106_15 and k141_106_16) or (k141_106_14 and k141_106_15 and k141_106_16) or (k141_106_15 and k141_106_16 and k141_380_3) | -
Manganese transport in via proton symport | H+ [extracellular space] + Manganese [extracellular space] => H+ [cytosol] + Manganese [cytosol] | several | - | k141_1506_45 or k141_380_5 | -
Citrate transport in via Ni complex | Citrate [extracellular space] + H+ [extracellular space] + Nickel [extracellular space] => Citrate [cytosol] + H+ [cytosol] + Nickel [cytosol] | several | - | k141_241_36 | -
Citrate transport in via Co complex | Citrate [extracellular space] + Co2+ [extracellular space] + H+ [extracellular space] => Citrate [cytosol] + Co2+ [cytosol] + H+ [cytosol] | several | - | k141_241_36 | -
Cobalt (Co+2) transport via diffusion (extracellular to cytoplasm) | Co2+ [cytosol] <=> Co2+ [extracellular space] | several | - | k141_1349_22 or k141_1617_21 or k141_1625_9 or k141_430_24 or k141_621_42 | -
Cobalt transport via ABC system | ATP [cytosol] + Co2+ [extracellular space] + H2O [cytosol] => ADP [cytosol] + Co2+ [cytosol] + H+ [cytosol] + Phosphate [cytosol] | several | - | k141_1051_34 or k141_1535_31 or k141_1625_5 or (k141_1535_30 and k141_1535_31 and k141_1535_32) | -
Citrate transport in via Ca complex | Calcium [extracellular space] + Citrate [extracellular space] + H+ [extracellular space] => Calcium [cytosol] + Citrate [cytosol] + H+ [cytosol] | several | - | k141_241_36 | -
Calcium efflux  via ABC system | ATP [cytosol] + Calcium [cytosol] + H2O [cytosol] => ADP [cytosol] + Calcium [extracellular space] + H+ [cytosol] + Phosphate [cytosol] | several | 3.6.3.8 | k141_100_1 or k141_182_16 or k141_430_7 | -
Citrate transport in via Zn complex | Citrate [extracellular space] + H+ [extracellular space] + Zinc [extracellular space] => Citrate [cytosol] + H+ [cytosol] + Zinc [cytosol] | several | - | k141_241_36 | -
Iron  III  dicitrate transport via ABC system | ATP [cytosol] + 2 Citrate [extracellular space] + Iron (Fe3+) [extracellular space] + H2O [cytosol] => ADP [cytosol] + 2 Citrate [cytosol] + Iron (Fe3+) [cytosol] + H+ [cytosol] + Phosphate [cytosol] | several | - | k141_1535_52 or k141_254_17 or k141_449_6 or k141_76_9 | -
Iron (III) transport via ABC system | ATP [cytosol] + Iron (Fe3+) [extracellular space] + H2O [cytosol] => ADP [cytosol] + Iron (Fe3+) [cytosol] + H+ [cytosol] + Phosphate [cytosol] | several | 3.6.3.30 | k141_1051_26 or k141_106_16 or k141_1535_52 or k141_241_21 or k141_380_4 or k141_449_7 or k141_76_9 or (k141_106_16 and k141_1535_52) or (k141_106_16 and k141_449_7) or (k141_1514_3 and k141_449_7) or (k141_1535_52 and k141_241_21) or (k141_1535_52 and k141_380_4) or (k141_241_21 and k141_449_7) or (k141_380_4 and k141_449_7) or (k141_449_6 and k141_449_8) | -
D-fructose transport via PEP:Pyr PTS | D-Fructose [extracellular space] + Phosphoenolpyruvate [cytosol] => D-Fructose 1-phosphate [cytosol] + Pyruvate [cytosol] | several | - | k141_1303_15 or k141_621_26 or (k141_1616_4 and k141_1616_5) or (k141_1617_8 and k141_1617_9) or (k141_82_3 and k141_82_4) or (k141_1303_15 and k141_623_53 and k141_623_54) or (k141_1598_8 and k141_639_10 and k141_639_9) or (k141_621_26 and k141_621_28 and k141_639_9) or (k141_621_26 and k141_623_53 and k141_623_54) or (k141_621_27 and k141_623_53 and k141_623_54) or (k141_621_28 and k141_623_53 and k141_623_54) or (k141_639_10 and k141_639_8 and k141_639_9) or (k141_1598_7 and k141_1598_8 and k141_639_10 and k141_639_9) or (k141_1598_10 and k141_1598_7 and k141_1598_8 and k141_1598_9 and k141_623_53 and k141_623_54) | -
Fumarate reversible transport via symport | Fumarate [extracellular space] + H+ [extracellular space] => Fumarate [cytosol] + H+ [cytosol] | several | - | k141_678_35 | -
D-galactonate transport via proton symport, reversible | D-Galactonate [extracellular space] + H+ [extracellular space] => D-Galactonate [cytosol] + H+ [cytosol] | several | - | k141_952_12 | -
Galactarate transport in via proton symport | D Galactarate [extracellular space] + H+ [extracellular space] => D Galactarate [cytosol] + H+ [cytosol] | several | - | k141_952_12 | -
Galactomannan transport via ABC system | ATP [cytosol] + Galactomannan(n=4 repeat units mannose, alpha-1,4 man) [extracellular space] + H2O [cytosol] => ADP [cytosol] + Galactomannan(n=4 repeat units mannose, alpha-1,4 man) [cytosol] + H+ [cytosol] + Phosphate [cytosol] | several | - | k141_1573_30 and k141_1573_32 and k141_1573_33 and k141_1573_34 and k141_1573_35 | -
Galactomannan transport via ABC system | ATP [cytosol] + Galactomannan(n=6 repeat units mannose, alpha-1,4 man) [extracellular space] + H2O [cytosol] => ADP [cytosol] + Galactomannan(n=6 repeat units mannose, alpha-1,4 man) [cytosol] + H+ [cytosol] + Phosphate [cytosol] | several | - | k141_1573_30 and k141_1573_32 and k141_1573_33 and k141_1573_34 and k141_1573_35 | -
Galactitol transport via PEP:Pyr PTS | Galactitol [extracellular space] + Phosphoenolpyruvate [cytosol] => Galactitol 1-phosphate [cytosol] + Pyruvate [cytosol] | several | - | (k141_414_14 and k141_623_71) or (k141_623_53 and k141_623_54) or (k141_414_14 and k141_623_71 and k141_623_73) or (k141_414_26 and k141_623_71 and k141_623_73) or (k141_414_14 and k141_623_53 and k141_623_54 and k141_623_71) | -
D-galacturonate transport via proton symport, reversible | D-Galacturonate [extracellular space] + H+ [extracellular space] => D-Galacturonate [cytosol] + H+ [cytosol] | several | - | k141_952_12 | -
D-galactose transport via ABC system | ATP [cytosol] + D-Galactose [extracellular space] + H2O [cytosol] => ADP [cytosol] + D-Galactose [cytosol] + H+ [cytosol] + Phosphate [cytosol] | several | 3.6.3.17 | k141_256_20 | -
D galactose transport in via proton symport | D-Galactose [extracellular space] + H+ [extracellular space] => D-Galactose [cytosol] + H+ [cytosol] | several | - | k141_1350_1 or k141_1359_24 | -
D-glucosamine transport via PEP:Pyr PTS | D-Glucosamine [extracellular space] + Phosphoenolpyruvate [cytosol] => D-Glucosamine 6-phosphate [cytosol] + Pyruvate [cytosol] | several | - | k141_239_14 or k141_271_9 or (k141_623_53 and k141_623_54) or (k141_430_43 and k141_623_53 and k141_623_54) | -
D gluconate transport via proton symport | D Gluconate [extracellular space] + H+ [extracellular space] => D Gluconate [cytosol] + H+ [cytosol] | several | - | - | -
D-glucuronate transport via proton symport, reversible | D-Glucuronate [extracellular space] + H+ [extracellular space] => D-Glucuronate [cytosol] + H+ [cytosol] | several | - | k141_239_8 or k141_952_12 | -
D-glucose transport via ABC system | ATP [cytosol] + D-Glucose [extracellular space] + H2O [cytosol] => ADP [cytosol] + D-Glucose [cytosol] + H+ [cytosol] + Phosphate [cytosol] | several | 3.6.3.17 | k141_182_8 or k141_256_20 or (k141_182_8 and k141_182_9 and k141_639_1) or (k141_256_20 and k141_256_21 and k141_639_1) | -
D-glucose transport via PEP:Pyr PTS | D-Glucose [extracellular space] + Phosphoenolpyruvate [cytosol] => D-Glucose 6-phosphate [cytosol] + Pyruvate [cytosol] | several | - | k141_239_14 or k141_241_16 or k141_623_151 or (k141_1665_63 and k141_239_4) or (k141_430_43 and k141_623_53 and k141_623_54) or (k141_621_26 and k141_623_53 and k141_623_54) or (k141_621_27 and k141_623_53 and k141_623_54) or (k141_621_28 and k141_623_53 and k141_623_54) or (k141_1665_7 and k141_430_43 and k141_623_53 and k141_623_54) or (k141_239_5 and k141_430_43 and k141_623_53 and k141_623_54) | -
L-glutamine transport via ABC system | ATP [cytosol] + L-Glutamine [extracellular space] + H2O [cytosol] => ADP [cytosol] + L-Glutamine [cytosol] + H+ [cytosol] + Phosphate [cytosol] | several | 3.6.3.21 | k141_1511_16 or k141_1511_17 or k141_1573_22 or k141_1573_23 or k141_623_34 or k141_652_6 or k141_853_12 or (k141_1511_17 and k141_339_15) or (k141_253_16 and k141_253_17) or (k141_339_15 and k141_339_16 and k141_339_17 and k141_339_18) | -
Glucan transport via ATP transporter | ATP [cytosol] + Beta-1,3/1,4-glucan (Barley, n=6, Glc beta1->3,4 Glc) [extracellular space] + H2O [cytosol] => ADP [cytosol] + Beta-1,3/1,4-glucan (Barley, n=6, Glc beta1->3,4 Glc) [cytosol] + H+ [cytosol] + Phosphate [cytosol] | several | - | - | -
Glucan transport via ATP transporter | ATP [cytosol] + Beta-1,3/1,4-glucan (Barley, n=4, Glc beta1->3,4 Glc) [extracellular space] + H2O [cytosol] => ADP [cytosol] + Beta-1,3/1,4-glucan (Barley, n=4, Glc beta1->3,4 Glc) [cytosol] + H+ [cytosol] + Phosphate [cytosol] | several | - | - | -
L-glutamate transport via ABC system | ATP [cytosol] + L-Glutamate [extracellular space] + H2O [cytosol] => ADP [cytosol] + L-Glutamate [cytosol] + H+ [cytosol] + Phosphate [cytosol] | several | 3.6.3.21 | k141_1511_16 or k141_1511_17 or k141_1573_22 or k141_1573_23 or k141_623_34 or (k141_1511_16 and k141_1511_17) or (k141_623_34 and k141_623_35) or (k141_339_15 and k141_339_16 and k141_339_18) | -
L glutamate transport via proton symport  reversible | L-Glutamate [extracellular space] + H+ [extracellular space] => L-Glutamate [cytosol] + H+ [cytosol] | several | - | k141_1356_6 | -
Na+/glutamate symport | L-Glutamate [extracellular space] + Sodium [extracellular space] => L-Glutamate [cytosol] + Sodium [cytosol] | several | - | k141_1356_6 or k141_678_35 | -
Glycine betaine transport via ABC system | ATP [cytosol] + Glycine betaine [extracellular space] + H2O [cytosol] => ADP [cytosol] + Glycine betaine [cytosol] + H+ [cytosol] + Phosphate [cytosol] | several | - | k141_256_17 or (k141_1359_76 and k141_1359_77) or (k141_256_17 and k141_256_18) or (k141_256_18 and k141_430_4) or (k141_430_1 and k141_430_2 and k141_430_3 and k141_430_4) | -
Sn-Glycerol 3-phosphate transport via ABC system | ATP [cytosol] + Glycerol 3-phosphate [extracellular space] + H2O [cytosol] => ADP [cytosol] + Glycerol 3-phosphate [cytosol] + H+ [cytosol] + Phosphate [cytosol] | several | 3.6.3.20 | (k141_182_8 and k141_262_12) or (k141_182_8 and k141_182_9 and k141_639_1) | -
Gly-Cys ABC transporters | ATP [cytosol] + Gly-Cys [extracellular space] + H2O [cytosol] => ADP [cytosol] + Gly-Cys [cytosol] + Phosphate [cytosol] | several | - | k141_339_25 | -
Dipeptide transport via ABC system gly-gln | ATP [cytosol] + Gly-Gln [extracellular space] + H2O [cytosol] => ADP [cytosol] + Gly-Gln [cytosol] + H+ [cytosol] + Phosphate [cytosol] | several | - | k141_339_25 | -
Tripeptide transport | ATP [cytosol] + Glycine-glycine-glutamine tripeptide [extracellular space] + H2O [cytosol] => ADP [cytosol] + Glycine-glycine-glutamine tripeptide [cytosol] + H+ [cytosol] + Phosphate [cytosol] | several | - | k141_339_25 | -
Gly-Leu ABC transporters | ATP [cytosol] + Gly-Leu [extracellular space] + H2O [cytosol] => ADP [cytosol] + Gly-Leu [cytosol] + Phosphate [cytosol] | several | - | k141_339_25 | -
Dipeptide transport via ABC system gly-met | ATP [cytosol] + Gly-Met [extracellular space] + H2O [cytosol] => ADP [cytosol] + Gly-Met [cytosol] + H+ [cytosol] + Phosphate [cytosol] | several | - | k141_339_25 | -
Gly-Phe ABC transporters | ATP [cytosol] + Gly-Phe [extracellular space] + H2O [cytosol] => ADP [cytosol] + Gly-Phe [cytosol] + Phosphate [cytosol] | several | - | k141_339_25 | -
Gly-Try ABC transporters | ATP [cytosol] + Gly-Tyr [extracellular space] + H2O [cytosol] => ADP [cytosol] + Gly-Tyr [cytosol] + Phosphate [cytosol] | several | - | k141_339_25 | -
Glycine transport via ABC system | ATP [cytosol] + Glycine [periplasm] + H2O [cytosol] => ADP [cytosol] + Glycine [cytosol] + H+ [cytosol] + Phosphate [cytosol] | several | - | (k141_253_16 and k141_623_35) or (k141_678_4 and k141_678_5 and k141_678_6 and k141_678_7) | -
Glutathione transport | ATP [cytosol] + Reduced glutathione [extracellular space] + H2O [cytosol] => ADP [cytosol] + Reduced glutathione [cytosol] + H+ [cytosol] + Phosphate [cytosol] | several | - | k141_1535_41 or k141_256_9 or (k141_1511_17 and k141_623_35) or (k141_1535_43 and k141_256_9) | -
H2s transport (diffusion) | Hydrogen sulfide [cytosol] <=> Hydrogen sulfide [extracellular space] | several | - | none (spontaneous) | -
Bicarbonate transport via ABC | ATP [cytosol] + H2O [cytosol] + Bicarbonate [extracellular space] => ADP [cytosol] + H+ [cytosol] + Bicarbonate [cytosol] + Phosphate [cytosol] | several | - | k141_256_13 | -
Heme transport via ABC system | ATP [cytosol] + H2O [cytosol] + Protoheme [extracellular space] => ADP [cytosol] + H+ [cytosol] + Protoheme [cytosol] + Phosphate [cytosol] | several | 3.6.3.41 | k141_449_7 | -
Hexanesulfonate transport via ABC system | ATP [cytosol] + H2O [cytosol] + Hexanesulfonate [extracellular space] => ADP [cytosol] + H+ [cytosol] + Hexanesulfonate [cytosol] + Phosphate [cytosol] | several | - | k141_256_13 | -
L-histidine transport via ABC system | ATP [cytosol] + H2O [cytosol] + L-Histidine [extracellular space] => ADP [cytosol] + H+ [cytosol] + L-Histidine [cytosol] + Phosphate [cytosol] | several | 3.6.3.21 | k141_1511_16 or k141_1511_17 or k141_1573_22 or k141_1573_23 or k141_271_27 or k141_339_17 or k141_623_34 | -
Hydroxymethl pyrimidine phosphate ABC transport | 4-Amino-5-hydroxymethyl-2-methylpyrimidine [extracellular space] + ATP [cytosol] + H2O [cytosol] => 4-Amino-5-hydroxymethyl-2-methylpyrimidine [cytosol] + ADP [cytosol] + H+ [cytosol] + Phosphate [cytosol] | several | - | k141_1526_8 or (k141_1526_8 and k141_1526_9) | -